EX_glc__D_e10.0-EX_ade_e8.33Context_Model (extrevaro/e-merlin): Threonine and Lysine Metabolism
Organism: Escherichia coli str. K-12 substr. MG1655
14 reactions and 16 genes.
The model file names no subsystems; reactions are grouped by the subsystem or pathway that their identifiers have in BiGG, VMH, KEGG or MetaCyc, so a group may be only a fragment of its pathway.

- L-Aspartate + ATP C10H12N5O13P3 ⇌ 4-Phospho-L-aspartate + ADP C10H12N5O10P2 in the cytosol. Aspartate kinase (EC 2.7.2.4), encoded by thrA or metL or lysC.
- L-Aspartate 4-semialdehyde + NADP+ + Phosphate ⇌ 4-Phospho-L-aspartate + H+ + NADPH in the cytosol. Aspartate-semialdehyde dehydrogenase (EC 1.2.1.11), encoded by asd.
- L-Homoserine + NADP+ ⇌ L-Aspartate 4-semialdehyde + H+ + NADPH in the cytosol. Homoserine dehydrogenase (NADPH) (EC 1.1.1.3), encoded by thrA or metL.
- L-Aspartate 4-semialdehyde + Pyruvate → 2,3-Dihydrodipicolinate + 2 H2O + H+ in the cytosol. Dihydrodipicolinate synthase, encoded by dapA.
- 2,3-Dihydrodipicolinate + H+ + NADPH → NADP+ + 2,3,4,5-Tetrahydrodipicolinate in the cytosol. Dihydrodipicolinate reductase (NADPH) (EC 1.3.1.26), encoded by dapB.
- H2O + Succinyl-CoA + 2,3,4,5-Tetrahydrodipicolinate → CoA + N-Succinyl-2-L-amino-6-oxoheptanedioate in the cytosol. Tetrahydrodipicolinate succinylase (EC 2.3.1.117), encoded by dapD.
- 2-Oxoglutarate + N-Succinyl-LL-2,6-diaminoheptanedioate ⇌ L-Glutamate + N-Succinyl-2-L-amino-6-oxoheptanedioate in the cytosol. Succinyldiaminopimelate transaminase (EC 2.6.1.17), encoded by argD.
- ATP C10H12N5O13P3 + L-Homoserine → ADP C10H12N5O10P2 + H+ + O-Phospho-L-homoserine in the cytosol. Homoserine kinase (EC 2.7.1.39), encoded by thrB.
- H2O + O-Phospho-L-homoserine → Phosphate + L-Threonine in the cytosol. Threonine synthase (EC 4.2.3.1), encoded by thrC.
- H2O + N-Succinyl-LL-2,6-diaminoheptanedioate → LL-2,6-Diaminoheptanedioate + Succinate in the cytosol. Succinyl-diaminopimelate desuccinylase (EC 3.5.1.18), encoded by dapE.
- LL-2,6-Diaminoheptanedioate ⇌ Meso-2,6-Diaminoheptanedioate in the cytosol. Diaminopimelate epimerase (EC 5.1.1.7), encoded by dapF.
- Meso-2,6-Diaminoheptanedioate + H+ → CO2 + L-Lysine in the cytosol. Diaminopimelate decarboxylase (EC 4.1.1.20), encoded by lysA.
- H+ + L-Lysine → 1,5-Diaminopentane + CO2 in the cytosol. Lysine decarboxylase (EC 4.1.1.18), encoded by ldcC or cadA.
- H2O + L-Threonine O-3-phosphate → Phosphate + L-Threonine in the periplasm. Phospho-L-threonine phosphatase (periplasmic) (EC 3.1.3), encoded by aphA.